AGORA2 Klebsiella pneumoniae subsp pneumoniae KPNIH18: Tryptophan metabolism
Organism: Klebsiella pneumoniae subsp pneumoniae KPNIH18
16 reactions and 34 genes.
Reactions are grouped by the subsystem they have in other AGORA2 strains.

- 5-hydroxy-L-tryptophan + H+ → CO2 + Serotonin in the cytoplasm. 5-Hydroxy-L-Tryptophan Decarboxy-Lyase (EC 4.1.1.28), encoded by KPNIH18_RS10100 or WP_004151857.1.
- 5-hydroxykynurenine + H+ → 5-Hydroxykynurenamine + CO2 in the cytoplasm. 5-Hydroxykynurenamine Decarboxy-Lyase (EC 4.1.1.28), encoded by WP_004151857.1 or KPNIH18_RS10100.
- 2 Acetyl-CoA ⇌ Acetoacetyl-CoA + CoA in the cytoplasm. Acetyl Coenzyme A C-Acetyltransferase (EC 2.3.1.9), encoded by KPNIH18_RS17780 or KPNIH18_RS05700 or KPNIH18_RS26680 or KPNIH18_RS12420 or WP_004151639.1 or KPNIH18_RS15100 or WP_004152058.1 or KPNIH18_RS15100 or KPNIH18_RS12420 or KPNIH18_RS26680 or KPNIH18_RS16045 or WP_004151182.1 or WP_004151578.1 or WP_002913358.1 or WP_004151558.1 or KPNIH18_RS05700 or WP_002916052.1 or KPNIH18_RS17780.
- chorismate + L-glutamine → anthranilate + L-glutamate + H+ + Pyruvate in the cytoplasm. anthranilate synthase (EC 4.1.3.27), encoded by 1128952.3.3747_2_5.peg or 1128952.3.3748_1.peg.
- anthranilate + 5-Phospho-alpha-D-ribose 1-diphosphate → Diphosphate + N-(5-Phospho-D-ribosyl)anthranilate in the cytoplasm. anthranilate phosphoribosyltransferase (EC 2.4.2.18), encoded by 1128952.3.3747_2_5.peg.
- N-(5-Phospho-D-ribosyl)anthranilate ⇌ 1-(2-Carboxyphenylamino)-1-deoxy-D-ribulose 5-phosphate in the cytoplasm. phosphoribosylanthranilate isomerase (EC 5.3.1.24), encoded by 1128952.3.3746_9_6.peg.
- 1-(2-Carboxyphenylamino)-1-deoxy-D-ribulose 5-phosphate + H+ → C-(3-Indolyl)-glycerol 3-phosphate + CO2 + H2O in the cytoplasm. indole-3-glycerol-phosphate synthase (EC 4.1.1.48), encoded by 1128952.3.3746_9_6.peg.
- C-(3-Indolyl)-glycerol 3-phosphate + L-serine → Glyceraldehyde 3-phosphate + H2O + L-tryptophan in the cytoplasm. tryptophan synthase (indoleglycerol phosphate) (EC 4.2.1.20), encoded by 1128952.3.3744_10.peg or 1128952.3.3745_11.peg.
- C-(3-Indolyl)-glycerol 3-phosphate ⇌ Glyceraldehyde 3-phosphate + Indole in the cytoplasm. (1S,2R)-1-C-(indol-3-yl)glycerol 3-phosphate (EC 4.2.1.20), encoded by (KPNIH18_RS09765 and KPNIH18_RS09760) or KPNIH18_RS21905.
- Indole + L-serine → H2O + L-tryptophan in the cytoplasm. tryptophan synthase (indole) (EC 4.2.1.122, 4.2.1.20), encoded by (KPNIH18_RS09760 and KPNIH18_RS09765) or KPNIH18_RS21905.
- H+ + L-tryptophan → CO2 + Tryptamine in the cytoplasm. L-Tryptophan Decarboxy-Lyase (EC 4.1.1.28), encoded by KPNIH18_RS10100 or WP_004151857.1.
- chorismate + Ammonium → anthranilate + H2O + H+ + Pyruvate in the cytoplasm. anthranilate synthase 2 (EC 4.1.3.27), encoded by KPNIH18_RS09750 and KPNIH18_RS0129065.
- 5-(beta-Formylethyl)-4,6-dihydroxypicolinate + H2O + NADP+ ⇌ 5-(beta-Carboxyethyl)-4,6-dihydroxypicolinate + 2 H+ + NADPH in the cytoplasm. 5-(2-Formylethyl)-4,6-dihydroxypicolinate: NADP+ Oxidoreductase, encoded by WP_002905425.1 or WP_002913227.1 or WP_002920570.1 or KPNIH18_RS16925 or KPNIH18_RS07965.
- 5-(beta-Formylethyl)-4,6-dihydroxypicolinate + H2O + NAD+ ⇌ 5-(beta-Carboxyethyl)-4,6-dihydroxypicolinate + 2 H+ + NADH in the cytoplasm. 5-(2-Formylethyl)-4,6-dihydroxypicolinate: NAD+ Oxidoreductase, encoded by WP_002905425.1 or WP_002920570.1 or WP_002913227.1 or KPNIH18_RS07965 or KPNIH18_RS16925.
- 2 3-hydroxyanthranilate + 4 O2 → Cinnavalininate + 2 Hydrogen peroxide + 4 H+ + 2 superoxide in the cytoplasm. Catalase (EC 1.11.1.6), encoded by KPNIH18_RS08235 or KPNIH18_RS09880.
- cis,cis-2-amino-3-(3-oxoprop-1-enyl)but-2-enedioate + H+ → 2-aminomuconate 6-semialdehyde(1-) + CO2 in the cytoplasm. Picolinic Acid Decarboxylase (EC 4.1.1.45), encoded by WP_002920331.1 or WP_002910719.1.

Genes: KPNIH18_RS10100, WP_004151857.1, KPNIH18_RS17780, KPNIH18_RS05700, KPNIH18_RS26680, KPNIH18_RS12420, WP_004151639.1, KPNIH18_RS15100, WP_004152058.1, KPNIH18_RS16045, WP_004151182.1, WP_004151578.1, WP_002913358.1, WP_004151558.1, WP_002916052.1, 1128952.3.3747_2_5.peg, 1128952.3.3748_1.peg, KPNIH18_RS09750, KPNIH18_RS0129065, WP_002905425.1, WP_002913227.1, WP_002920570.1, KPNIH18_RS16925, KPNIH18_RS07965, KPNIH18_RS08235, KPNIH18_RS09880, 1128952.3.3746_9_6.peg, WP_002920331.1, WP_002910719.1, 1128952.3.3744_10.peg, 1128952.3.3745_11.peg, KPNIH18_RS09760, KPNIH18_RS09765, KPNIH18_RS21905